Nucleotide salvage pathway in Agrobacterium tumefaciens F2
Subsystem of AGORA 1.03 Agrobacterium tumefaciens F2, a genome-scale metabolic model of Agrobacterium tumefaciens F2. It holds 4 reactions and 4 genes.

1. Adenine Phosphoribosyltransferase, EC 2.4.2.7, 2.4.2.8
   Adenine + 5-Phospho-alpha-D-ribose 1-diphosphate → AMP + Diphosphate  (cytosol)
   Genes: g.23531.CDS.1239

2. Guanine Phosphoribosyltransferase, EC 2.4.2.22, 2.4.2.7, 2.4.2.8
   Guanine + 5-Phospho-alpha-D-ribose 1-diphosphate → GMP + Diphosphate  (cytosol)
   Genes: g.23531.CDS.3174 or g.23531.CDS.2621

3. Hypoxanthine Phosphoribosyltransferase (Hypoxanthine), EC 2.4.2.8
   Hypoxanthine + 5-Phospho-alpha-D-ribose 1-diphosphate → IMP + Diphosphate  (cytosol)
   Genes: g.23531.CDS.3174

4. uracil phosphoribosyltransferase, EC 2.4.2.9
   5-Phospho-alpha-D-ribose 1-diphosphate + uracil → Diphosphate + UMP  (cytosol)
   Genes: g.23531.CDS.658 and unknown gene